One subsystem of blankName (saracardoso/Metabolic_Models), a genome-scale metabolic model of Homo sapiens: 14 reactions and 19 genes.

reaction | equation | compartment | EC | gene rule | PMID
MAR03164 | crotonyl-CoA + H2O -> (S)-3-hydroxybutyryl-CoA | mitochondria | 4.2.1.17 | HADHA and EHHADH and ECHS1 | 1735445, 8012501, 8188243, 13295248
MAR03166 | (S)-3-hydroxybutyryl-CoA + NAD+ -> acetoacetyl-CoA + H+ + NADH | mitochondria | 1.1.1.35, 1.1.1.211 | HSD17B10 and HADHA and HADH | 10231530, 10329704, 1651711, 1735445, 6773478, 7150615, 8188243, 8687463, 9553139, 8687463, 10231530
MAR03885 | acetoacetyl-CoA + CoA <-> 2 acetyl-CoA | mitochondria | 2.3.1.9 | ACAT1 | 10064897, 10806397, 1121274, 11330060, 15733928, 1679347, 16927236, 17236799, 1735445, 1979337, 3194209, 6131897, 6378901, 7911016, 8241273, 3709573
MAR04250 | 2-amino-3-carboxymuconate semialdehyde -> H+ + H2O + quinolinate | cytosol | - | - | -
MAR08091 | 3-hydroxy-L-kynurenine + H+ -> 3-hydroxykynurenamine + CO2 | cytosol | 4.1.1.28 | DDC | -
MAR08092 | 3-hydroxykynurenamine + O2 -> 4,8-dihydroxyquinoline + H+ + H2O2 + NH3 | cytosol | 1.4.3.4 | MAOB or MAOA | -
MAR08563 | H2O + indole-3-acetaldehyde + NAD+ -> 2 H+ + indoleacetate + NADH | mitochondria | 1.2.1.4, 1.2.1.5 | ALDH2 or ALDH1B1 or ALDH7A1 | - Closed in the default model.
MAR08564 | AKG + kynurenine -> 4-(2-aminophenyl)-2,4-dioxobutanoate + glutamate | cytosol | 2.6.1.7 | AADAT or KYAT3 or KYAT1 | - Closed in the default model.
MAR08565 | 4-(2-aminophenyl)-2,4-dioxobutanoate -> 4-hydroxy-2-quinolinecarboxylic acid + H2O | cytosol | - | - | - Closed in the default model.
MAR08566 | H+ + melatonin + NADPH + O2 -> 6-hydroxymelatonin + H2O + NADP+ | cytosol | 1.14.14.1 | CYP1B1 or CYP1A1 or CYP1A2 or CYP2C19 | - Closed in the default model.
RE2426C | H2O + melatonin -> 6-hydroxymelatonin + 2 H+ | cytosol | 3.4.21.59 | - | 12044950 Closed in the default model.
RE2439C | 4 H+ + 3 melatonin + 4 O2- -> 3 formyl-N-acetyl-5-methoxykynurenamine + 2 H2O | cytosol | 2.5.1.18 | - | 12044950
RE2601C | H2O + melatonin -> H+ + melatonin radical | cytosol | 3.4.15.1 | - | 12044950 Closed in the default model.
RE2746C | melatonin radical -> cyclic-3-hydroxymelatonin + H+ | cytosol | - | - | 12044950 Closed in the default model.

Genes: HADHA, EHHADH, ECHS1, HSD17B10, HADH, ACAT1, DDC, MAOB, MAOA, ALDH2, ALDH1B1, ALDH7A1, AADAT, KYAT3, KYAT1, CYP1B1, CYP1A1, CYP1A2, CYP2C19

Subsystem: Tryptophan metabolism